One subsystem of Path2Models BMID000000140332, a genome-scale metabolic model of Rhodopseudomonas palustris (strain BisB5): 6 reactions and 7 genes.
The model assigns no subsystems; reactions are grouped by the KEGG pathway of their KEGG reaction, so a group may be only a fragment of its pathway. Arrows are two-way because the pipeline did not curate directions.

1. salicylate,NADH:oxygen oxidoreductase (1-hydroxylating, decarboxylating), EC 1.14.13.1
   2 H(+) + NADH(2-) + salicylate + dioxygen <=> CO(2) + catechol + H2O + NAD(+)  (intracellular)
   Genes: RPD_3292 or MetaCyc_GHDC_3347_MONOMER
   KEGG R00818

2. salicylate,NADH:oxygen oxidoreductase (1-hydroxylating,decarboxylating), EC 1.14.13.1
   H(+) + H(+) + NADH(2-) + dioxygen + 3-methylsalicylate <=> 3-methylcatechol + CO(2) + H2O + NAD(+)  (intracellular)
   Genes: RPD_3292
   KEGG R06915

3. salicylate,NADH:oxygen oxidoreductase (1-hydroxylating,decarboxylating), EC 1.14.13.1
   H(+) + H(+) + NADH(2-) + dioxygen + 4-Hydroxymethylsalicylate <=> 4-Hydroxymethylcatechol + CO(2) + H2O + NAD(+)  (intracellular)
   Genes: RPD_3292
   KEGG R06936

4. salicylate,NADH:oxygen oxidoreductase (1-hydroxylating,decarboxylating), EC 1.14.13.1
   2 H(+) + NADH(2-) + dioxygen + 4-methylsalicylate <=> CO(2) + H2O + NAD(+) + 4-methylcatechol  (intracellular)
   Genes: RPD_3292 or MetaCyc_GHDC_3347_MONOMER
   KEGG R06939

5. 1-hydroxymethylnaphthalene:NAD+ oxidoreductase, EC 1.1.1.1
   H(+) + NADH(2-) + 1-naphthaldehyde <=> (1-naphthyl)methanol + NAD(+)  (intracellular)
   Genes: RPD_1250 or RPD_2034 or RPD_2086 or RPD_2972 or RPD_3495
   KEGG R06917

6. (2-naphthyl)methanol:NAD+ oxidoreductase, EC 1.1.1.1, 1.1.1.90
   H(+) + NADH(2-) + 2-naphthaldehyde <=> (2-naphthyl)methanol + NAD(+)  (intracellular)
   Genes: RPD_1250 or RPD_2034 or RPD_2086 or RPD_2972 or RPD_3495
   KEGG R06927

Genes: RPD_3292, MetaCyc_GHDC_3347_MONOMER, RPD_1250, RPD_2034, RPD_2086, RPD_2972, RPD_3495

Subsystem: Naphthalene degradation